A KEGG organism pathway
Organism: Citrobacter sp. Y3 (Prokaryotes > Bacteria > Enterobacteria > Citrobacter)
Projected from a reference pathway through KEGG orthologs, so not all of it need apply to this organism.
Only part of this genome's gene assignments is listed here.

Reaction sequence 1
Step 1: Choline => Betaine aldehyde. Choline + Acceptor <=> Betaine aldehyde + Reduced acceptor (R01025, EC 1.1.99.1). Catalysed by choline dehydrogenase: betA (HAP28_07445).
Step 2: Betaine aldehyde => Betaine. Betaine aldehyde + NAD+ + H2O <=> Betaine + NADH + 2 H+ (R02565, EC 1.2.1.8). Catalysed by betaine-aldehyde dehydrogenase: betB (HAP28_07450). Alternatively: Betaine aldehyde + NADP+ + H2O <=> Betaine + NADPH + 2 H+ (R02566, EC 1.2.1.8). Catalysed by betaine-aldehyde dehydrogenase: betB.

Reaction sequence 2 (genes listed for only part of it)
Step 1: Tetrahydrofolate <=> 5,10-Methylenetetrahydrofolate. 5,10-Methylenetetrahydrofolate + Glycine + H2O <=> Tetrahydrofolate + L-Serine (R00945, EC 2.1.2.1). Catalysed by glycine hydroxymethyltransferase: glyA (HAP28_18885).
Step 2: 5,10-Methylenetetrahydrofolate <=> 5,10-Methenyltetrahydrofolate. 5,10-Methylenetetrahydrofolate + NADP+ <=> 5,10-Methenyltetrahydrofolate + NADPH (R01220, EC 1.5.1.5). Catalysed by methylenetetrahydrofolate dehydrogenase (NADP+) / methenyltetrahydrofolate cyclohydrolase: folD (HAP28_07245).
Step 3: 5,10-Methenyltetrahydrofolate <=> 10-Formyltetrahydrofolate. 5,10-Methenyltetrahydrofolate + H2O <=> 10-Formyltetrahydrofolate + H+ (R01655, EC 3.5.4.9). Catalysed by methylenetetrahydrofolate dehydrogenase (NADP+) / methenyltetrahydrofolate cyclohydrolase: folD.
Step 4: 10-Formyltetrahydrofolate <=> Tetrahydrofolate. Reaction R00943.

Further reactions
L-Methionine => S-Adenosyl-L-methionine. Orthophosphate + Diphosphate + S-Adenosyl-L-methionine <=> ATP + L-Methionine + H2O (R00177, EC 2.5.1.6). Catalysed by S-adenosylmethionine synthetase: metK (HAP28_04775).
5-Methyltetrahydrofolate <=> Tetrahydrofolate. 5-Methyltetrahydrofolate + L-Homocysteine <=> Tetrahydrofolate + L-Methionine (R00946, EC 2.1.1.13). Catalysed by 5-methyltetrahydrofolate--homocysteine methyltransferase: metH (HAP28_23400).
Tetrahydrofolate <=> 5,10-Methylenetetrahydrofolate. [Protein]-S8-aminomethyldihydrolipoyllysine + Tetrahydrofolate <=> Dihydrolipoylprotein + 5,10-Methylenetetrahydrofolate + Ammonia (R04125, EC 2.1.2.10). Catalysed by glycine cleavage system T protein (aminomethyltransferase): gcvT (HAP28_21215).
5,10-Methylenetetrahydrofolate <=> Dihydrofolate. dUMP + 5,10-Methylenetetrahydrofolate <=> Dihydrofolate + dTMP (R02101, EC 2.1.1.45). Catalysed by thymidylate synthase: thyA (HAP28_20505).
Dihydrofolate <=> Tetrahydrofolate. Tetrahydrofolate + NAD+ <=> Dihydrofolate + NADH + H+ (R00936, EC 1.5.1.3). Catalysed by dihydrofolate reductase: folA (HAP28_05225); dihydromonapterin reductase / dihydrofolate reductase: folM (HAP28_11595).
Dihydrofolate <=> Tetrahydrofolate. Tetrahydrofolate + NADP+ <=> Dihydrofolate + NADPH + H+ (R00939, EC 1.5.1.3). Catalysed by dihydrofolate reductase: folA; dihydromonapterin reductase / dihydrofolate reductase: folM.
5,10-Methylenetetrahydrofolate => 5-Methyltetrahydrofolate. 5-Methyltetrahydrofolate + NAD+ <=> 5,10-Methylenetetrahydrofolate + NADH + H+ (R07168, EC 1.5.1.54). Catalysed by methylenetetrahydrofolate reductase (NADH): metF (HAP28_23830).
5,10-Methenyltetrahydrofolate => Folinic acid. Folinic acid <=> 5,10-Methenyltetrahydrofolate + H2O (R02300, EC 2.1.2.10). Catalysed by glycine cleavage system T protein (aminomethyltransferase): gcvT.
5,10-Methenyltetrahydrofolate => Tetrahydrofolate. 5'-Phosphoribosylglycinamide + 5,10-Methenyltetrahydrofolate + H2O <=> 5'-Phosphoribosyl-N-formylglycinamide + Tetrahydrofolate (R04326, EC 2.1.2.2). Catalysed by phosphoribosylglycinamide formyltransferase 1: purN (HAP28_18630).
10-Formyltetrahydrofolate => Tetrahydrofolate. 10-Formyltetrahydrofolate + H2O <=> Formate + Tetrahydrofolate (R00944, EC 3.5.1.10). Catalysed by formyltetrahydrofolate deformylase: purU (HAP28_13185).
10-Formyltetrahydrofolate <=> Tetrahydrofolate. 10-Formyltetrahydrofolate + 5'-Phosphoribosylglycinamide <=> Tetrahydrofolate + 5'-Phosphoribosyl-N-formylglycinamide (R04325, EC 2.1.2.2). Catalysed by phosphoribosylglycinamide formyltransferase 1: purN.
10-Formyltetrahydrofolate <=> Tetrahydrofolate. 10-Formyltetrahydrofolate + 1-(5'-Phosphoribosyl)-5-amino-4-imidazolecarboxamide <=> Tetrahydrofolate + 1-(5'-Phosphoribosyl)-5-formamido-4-imidazolecarboxamide (R04560, EC 2.1.2.3). Catalysed by phosphoribosylaminoimidazolecarboxamide formyltransferase / IMP cyclohydrolase: purH (HAP28_23455).
L-Homocysteine => L-Methionine. S-Methyl-L-methionine + L-Homocysteine <=> 2 L-Methionine (R11063, EC 2.1.1.10). Catalysed by homocysteine S-methyltransferase: mmuM (HAP28_06365).
Folate => Tetrahydrofolate. Tetrahydrofolate + 2 NAD+ <=> Folate + 2 NADH + 2 H+ (R00937, EC 1.5.1.3). Catalysed by dihydrofolate reductase: folA.
Folate => Tetrahydrofolate. Tetrahydrofolate + 2 NADP+ <=> Folate + 2 NADPH + 2 H+ (R00940, EC 1.5.1.3). Catalysed by dihydrofolate reductase: folA.
Folate <=> Dihydrofolate. Dihydrofolate + NAD+ <=> Folate + NADH + H+ (R02235, EC 1.5.1.3). Catalysed by dihydrofolate reductase: folA.
Folate <=> Dihydrofolate. Dihydrofolate + NADP+ <=> Folate + NADPH + H+ (R02236, EC 1.5.1.3). Catalysed by dihydrofolate reductase: folA.

Other genes on the map
gcvP (HAP28_21205): glycine cleavage system P protein (glycine dehydrogenase) [K00281; EC 1.4.4.2]
lpdA (HAP28_05560): dihydrolipoyl dehydrogenase [K00382; EC 1.8.1.4]
gcvH (HAP28_21210): glycine cleavage system H protein [K02437]

The pathway described above: One carbon pool by folate - Citrobacter sp. Y3
KEGG pathway ciy00670
Class: Metabolism > Metabolism of cofactors and vitamins

Modules complete in this genome
Tetrahydrofolate biosynthesis, GTP => THF (M00126)
Betaine biosynthesis, choline => betaine (M00555)
Glycine cleavage system (M00621)
